AGORA2 Escherichia coli KTE36: Butanoate metabolism
Organism: Escherichia coli KTE36
9 reactions and 10 genes.

1. (S)-3-Hydroxybutanoyl-coa[c] 3-epimerase, EC 5.1.2.3
   (S)-3-hydroxybutanoyl-CoA(4-) <=> (R)-3-hydroxybutanoyl-CoA(4-)  (cytosol)
   Genes: (WG3_RS19325 or WG3_RS13180) or (WG3_RS19325 or WG3_RS13180)

2. Acetyl-CoA:acetoacetyl-CoA transferase, reversible, EC 2.8.3.8
   Acetoacetyl-CoA + Acetate <=> Acetoacetate + Acetyl-CoA  (cytosol)
   Genes: (WG3_RS07735 or WG3_RS12555) and (WG3_RS07735 or WG3_RS12560)

3. (R)-3-Hydroxybutanoate:NAD+ oxidoreductase, EC 1.1.1.30
   (R)-3-hydroxybutyrate + NAD+ <=> Acetoacetate + H+ + NADH  (cytosol)
   Genes: WG3_RS03070

4. Acetyl-CoA:butyrate-CoA transferase, reversible, EC 2.8.3.8
   Acetate + Butanoyl-CoA <=> Acetyl-CoA + Butyrate  (cytosol)
   Genes: (WG3_RS12555 or WG3_RS07735) and (WG3_RS12560 or WG3_RS07735)

5. glutaryl-CoA dehydrogenase, EC 1.3.8.6
   FAD + glutaryl-CoA(5-) + H+ => crotonoyl-CoA(4-) + CO2 + FADH2  (cytosol)

6. acyl-CoA dehydrogenase (butanoyl-CoA), EC 1.3.8.1
   crotonoyl-CoA(4-) + H+ + NADH <=> Butanoyl-CoA + NAD+  (cytosol)
   Genes: WG3_RS16725

7. malate decarboxylating oxidoreductase (decarboxylating), EC 1.1.1.83
   D-Malate + NAD+ => CO2 + NADH + Pyruvate  (cytosol)
   Genes: WG3_RS07195 and WG3_RS07195

8. succinate-semialdehyde dehydrogenase (NAD), reversible, EC 1.2.1.16, 1.2.1.24
   H2O + NAD+ + Succinic semialdehyde <=> 2 H+ + NADH + Succinate  (cytosol)
   Genes: WG3_RS09260

9. succinate-semialdehyde dehydrogenase (NADP), reversible, EC 1.2.1.16
   H2O + NADP+ + Succinic semialdehyde <=> 2 H+ + NADPH + Succinate  (cytosol)
   Genes: WG3_RS03450